KBase model GCF_000213805.1: genome-scale metabolic model of Pseudomonas fulva 12-X

The model has 1288 reactions, 1164 metabolites and 1015 genes. Metabolites by compartment: cytosol 1038, extracellular space 126.
The model file names no subsystems; reactions are grouped by the subsystem or pathway that their identifiers have in BiGG, VMH, KEGG or MetaCyc, so a group may be only a fragment of its pathway.

Subsystems (reactions, genes):
- Reactions with no subsystem: 203, 217
- Exchange and demand reactions: 129, 0
- Glycerophospholipid metabolism: 104, 22
- Transport: 80, 91
- Transport, Inner Membrane: 45, 80
- Purine metabolism: 42, 37
- Porphyrin and chlorophyll metabolism: 37, 28
- Pyrimidine metabolism: 31, 36
- Arginine and proline metabolism: 31, 34
- Glycine, serine and threonine metabolism: 25, 44
- Glycolysis / Gluconeogenesis: 21, 41
- Fatty acid biosynthesis: 21, 20
- Phenylalanine, tyrosine and tryptophan biosynthesis: 20, 25
- Lipopolysaccharide biosynthesis: 18, 13
- Fatty acid elongation: 17, 12
- Alanine, aspartate and glutamate metabolism: 17, 35
- Pentose phosphate pathway: 16, 21
- Cysteine and methionine metabolism: 15, 17
- Histidine metabolism: 15, 25
- Ubiquinone and other terpenoid-quinone biosynthesis: 15, 20
- Terpenoid backbone biosynthesis: 14, 9
- Folate biosynthesis: 13, 11
- Valine, leucine and isoleucine degradation: 13, 24
- Pyruvate metabolism: 12, 13
- Inorganic Ion Transport and Metabolism: 12, 22
- Vitamin B6 metabolism: 12, 11
- Pantothenate and CoA biosynthesis: 12, 12
- Propanoate metabolism: 12, 10
- Oxidative Phosphorylation: 11, 26
- Nicotinate and nicotinamide metabolism: 11, 15
- Citrate cycle (TCA cycle): 10, 11
- Lipopolysaccharide Biosynthesis / Recycling: 10, 2
- Benzoate degradation: 9, 14
- Riboflavin metabolism: 9, 8
- Fructose and mannose metabolism: 8, 9
- Valine, leucine and isoleucine biosynthesis: 8, 9
- Lysine biosynthesis: 8, 5
- Phenylalanine metabolism: 8, 10
- Glyoxylate and dicarboxylate metabolism: 8, 23
- Peptidoglycan biosynthesis: 7, 5
- One carbon pool by folate: 7, 5
- Ascorbate and aldarate metabolism: 7, 7
- Amino sugar and nucleotide sugar metabolism: 7, 7
- Glutathione metabolism: 6, 13
- Streptomycin biosynthesis: 6, 8
- Thiamine metabolism: 6, 5
- Cofactor and Prosthetic Group Biosynthesis: 5, 5
- beta-Alanine metabolism: 5, 19
- Starch and sucrose metabolism: 5, 4
- Lysine degradation: 5, 6
- Nitrogen metabolism: 5, 7
- Fatty Acid Degradation: 5, 14
- Sulfur metabolism: 5, 5
- Pentose and glucuronate interconversions: 4, 6
- Transport, extracellular: 4, 4
- Galactose metabolism: 4, 5
- Carotenoid biosynthesis: 3, 1
- Taurine and hypotaurine metabolism: 3, 4
- Citric Acid Cycle: 3, 6
- D-Glutamine and D-glutamate metabolism: 3, 3
- Biotin metabolism: 3, 3
- Glycerolipid metabolism: 3, 17
- Cysteine Metabolism: 2, 3
- Lipid A-core biosynthesis (E. coli K-12): 2, 2
- Transport, Vacuolar: 2, 1
- Inositol phosphate metabolism: 2, 2
- Methane metabolism: 2, 2
- Transport, Outer Membrane Porin: 2, 4
- catechol degradation to beta-ketoadipate: 2, 2
- Carbon fixation in photosynthetic organisms: 2, 4
- Tyrosine metabolism: 2, 2
- Tryptophan metabolism: 2, 1
- superpathway of chorismate metabolism: 2, 3
- Alternate Carbon Metabolism: 2, 2
- adenosylcobalamin biosynthesis II (aerobic): 2, 2
- D-Alanine metabolism: 2, 1
- aerobic respiration I (cytochrome c): 2, 6
- Synthesis and degradation of ketone bodies: 2, 3
- long-chain fatty acid activation: 2, 3
- Valine, leucine, and isoleucine metabolism: 2, 4
- Biosynthesis of siderophore group nonribosomal peptides: 1, 3
- superpathway of (Kdo)2-lipid A biosynthesis: 1, 1
- (aminomethyl)phosphonate degradation: 1, 1
- Purine and Pyrimidine Biosynthesis: 1, 1
- poly(ribitol phosphate) wall teichoic acid biosynthesis I (B. subtilis): 1, 1
- Cyanoamino acid metabolism: 1, 3
- Vitamin B12 metabolism: 1, 1
- glycerol degradation I: 1, 1
- Butirosin and neomycin biosynthesis: 1, 1
- superpathway of phospholipid biosynthesis I (bacteria): 1, 3
- Peptidoglycan Metabolism: 1, 1
- superoxide radicals degradation: 1, 3
- choline-O-sulfate degradation: 1, 1
- TCA cycle VII (acetate-producers): 1, 2
- Oxidoreduction of electron transfer metabolites: 1, 13
- rubber biosynthesis: 1, 1
- Alanine and Aspartate Metabolism: 1, 1
- ATP biosynthesis: 1, 5
- Butanoate metabolism: 1, 4
- superpathway of methylglyoxal degradation: 1, 1
- Selenocompound metabolism: 1, 2
- L-methionine salvage from L-homocysteine: 1, 1
- L-valine degradation I: 1, 1
- Carbon fixation pathways in prokaryotes: 1, 4
- superpathway of cytosolic glycolysis (plants), pyruvate dehydrogenase and TCA cycle: 1, 3
- Channel-type facilitator: 1, 2
- trehalose biosynthesis I: 1, 1
- Nucleotide Metabolism: 1, 1
- arsenic detoxification (mammals): 1, 1
- superpathway of histidine, purine, and pyrimidine biosynthesis: 1, 1
- Respiration: 1, 2
- superpathway of purine nucleotides de novo biosynthesis II: 1, 1
- pentose phosphate pathway (oxidative branch) I: 1, 2
- Fatty acid activation: 1, 3
- Lipids: 1, 0
- Fatty acid synthesis: 1, 0
- L-lysine biosynthesis I: 1, 0
- Teichoic acid biosynthesis: 1, 0
- Threonine and Lysine Metabolism: 1, 0

Biomass reaction GramNegativeBiomass auto biomass: 35.5403 H2O + 40.1102 ATP + 0.00309647 NAD + 0.00309647 NADP + 0.00309647 CoA + 0.00309647 FAD + 0.00309647 Pyridoxal phosphate + 0.00309647 S-Adenosyl-L-methionine + 0.219088 L-Glutamate + 0.00309647 Heme + 0.00309647 Mn2+ + 0.50987 Glycine + 0.00309647 Zn2+ + 0.427934 L-Alanine + 0.135407 GTP + 0.285438 L-Lysine + 0.200831 L-Aspartate + 0.00309647 GSH + 0.00309647 Sulfate + 0.246697 L-Arginine + 0.0841036 CTP + 0.219088 L-Glutamine + 0.179456 L-Serine + 0.00309647 TPP + 0.00309647 Cu2+ + 0.127801 L-Methionine + 0.0908319 UTP + 0.00309647 Ca2+ + 0.0472019 L-Tryptophan + 0.154519 L-Phenylalanine + 0.120677 L-Tyrosine + 0.0761465 L-Cysteine + 0.00309647 Tetrahydrofolate + 0.00309647 Cl- + 0.375389 L-Leucine + 0.0116935 dATP + 0.00309647 Putrescine + 0.0792636 L-Histidine + 0.184355 L-Proline + 0.200831 L-Asparagine + 0.00309647 Co2+ + 0.352233 L-Valine + 0.211073 L-Threonine + 0.00309647 Calomide + 0.00309647 10-Formyltetrahydrofolate + 0.00309647 K+ + 0.00309647 Riboflavin + 0.0203434 dGTP + 0.00309647 Mg + 0.00309647 Spermidine + 0.241799 L-Isoleucine + 0.00309647 5-Methyltetrahydrofolate + 0.0203434 dCTP + 0.0116935 TTP + 0.00309647 Siroheme + 0.0250106 Bactoprenyl diphosphate + 0.00309647 Fe2+ + 0.00309647 fe3 + 0.00309647 ACP + 0.00309647 2-Demethylmenaquinone 8 + 0.0250106 core oligosaccharide lipid A + 0.00309647 Menaquinone 8 + 0.010648 phosphatidylethanolamine dioctadecanoyl + 0.010648 Phosphatidylglycerol dioctadecanoyl + 0.00309647 Ubiquinone-8 + 0.0250106 Peptidoglycan polymer (n subunits) + 0.010648 Diisoheptadecanoylphosphatidylethanolamine + 0.010648 Dianteisoheptadecanoylphosphatidylethanolamine + 0.010648 Diisoheptadecanoylphosphatidylglycerol + 0.010648 Dianteisoheptadecanoylphosphatidylglycerol + 0.010648 Stearoylcardiolipin (B. subtilis) + 0.010648 Isoheptadecanoylcardiolipin (B. subtilis) + 0.010648 Anteisoheptadecanoylcardiolipin (B. subtilis) + Protein biosynthesis + DNA replication + RNA transcription => 40 ADP + 39.9969 Phosphate + 0.484592 PPi + 40 H+ + 0.00309647 Dimethylbenzimidazole + 0.00309647 Cobinamide + Biomass + 0.00309647 apo-ACP + 0.0250106 Peptidoglycan polymer (n-1 subunits)